filtered-Reactions.tbl (DriesClose/Validation-PaRMMoSaHN): sitosterol degradation to androstenedione
Organism: an organism or community that the file does not name
22 reactions and 2 genes.

1. Succinyl-CoA:acetyl-CoA C-acyltransferase (rxn00598_c0), EC 2.3.1.9, 2.3.1.16
   CoA + 3-Oxoadipyl-CoA => Acetyl-CoA + Succinyl-CoA  (cytosol)
   Genes: BCPNCO_14705 or BCPNCO_19510

2. acetyl-CoA:propanoyl-CoA 2-C-acetyltransferase (rxn00676_c0), EC 2.3.1.9, 2.3.1.16
   Acetyl-CoA + Propionyl-CoA <=> CoA + 2-Methylacetoacetyl-CoA  (cytosol)
   Genes: BCPNCO_14705 or BCPNCO_19510

3. butanoyl-CoA:acetyl-CoA C-butanoyltransferase (rxn00874_c0), EC 2.3.1.9, 2.3.1.16
   Acetyl-CoA + Butyryl-CoA <=> CoA + 3-Oxohexanoyl-CoA  (cytosol)
   Genes: BCPNCO_14705 or BCPNCO_19510

4. Octanoyl-CoA:acetyl-CoA C-acyltransferase (rxn02680_c0), EC 2.3.1.9, 2.3.1.16
   Acetyl-CoA + Octanoyl-CoA <=> CoA + 3-Oxodecanoyl-CoA  (cytosol)
   Genes: BCPNCO_14705 or BCPNCO_19510

5. myristoyl-CoA:acetylCoA C-myristoyltransferase (rxn02804_c0), EC 2.3.1.9, 2.3.1.16
   Acetyl-CoA + Myristoyl-CoA <=> CoA + 3-Oxopalmitoyl-CoA  (cytosol)
   Genes: BCPNCO_14705 or BCPNCO_19510

6. Decanoyl-CoA:acetyl-CoA C-acyltransferase (rxn03243_c0), EC 2.3.1.9, 2.3.1.16
   Acetyl-CoA + Decanoyl-CoA <=> CoA + 3-Oxododecanoyl-CoA  (cytosol)
   Genes: BCPNCO_14705 or BCPNCO_19510

7. Hexanoyl-CoA:acetyl-CoA C-acyltransferase (rxn03248_c0), EC 2.3.1.9, 2.3.1.16
   Acetyl-CoA + Hexanoyl-CoA <=> CoA + 3-Oxooctanoyl-CoA  (cytosol)
   Genes: BCPNCO_14705 or BCPNCO_19510

8. rxn03796 (rxn03796_c0), EC 2.3.1.9, 2.3.1.16
   CoA + Benzoyl acetyl-CoA <=> H+ + Acetyl-CoA + Benzoyl-CoA  (cytosol)
   Genes: BCPNCO_14705 or BCPNCO_19510

9. Acyl-CoA:acetyl-CoA C-acyltransferase (rxn05831_c0), EC 2.3.1.9, 2.3.1.16
   Acetyl-CoA + Acyl-CoA <=> CoA + 3-Oxoacyl-CoA  (cytosol)
   Genes: BCPNCO_14705 or BCPNCO_19510

10. Lauroyl-CoA:acetyl-CoA C-acyltransferase (rxn06510_c0), EC 2.3.1.9, 2.3.1.16
   Acetyl-CoA + Lauroyl-CoA <=> CoA + 3-Oxotetradecanoyl-CoA  (cytosol)
   Genes: BCPNCO_14705 or BCPNCO_19510

11. rxn07681 (rxn07681_c0), EC 2.3.1.9, 2.3.1.16
   Acetyl-CoA + OPC6-CoA <=> CoA + 3-Oxo-OPC8-CoA  (cytosol)
   Genes: BCPNCO_14705 or BCPNCO_19510

12. rxn07685 (rxn07685_c0), EC 2.3.1.9, 2.3.1.16
   Acetyl-CoA + OPC4-CoA <=> CoA + 3-Oxo-OPC6-CoA  (cytosol)
   Genes: BCPNCO_14705 or BCPNCO_19510

13. rxn07689 (rxn07689_c0), EC 2.3.1.9, 2.3.1.16
   Acetyl-CoA + (+)-7-Isojasmonic acid CoA <=> CoA + 3-Oxo-OPC4-CoA  (cytosol)
   Genes: BCPNCO_14705 or BCPNCO_19510

14. rxn07727 (rxn07727_c0), EC 2.3.1.9, 2.3.1.16
   Acetyl-CoA + (4Z,7Z,10Z,13Z,16Z,19Z)-Docosahexaenoyl-CoA <=> CoA + (6Z,9Z,12Z,15Z,18Z,21Z)-3-Oxotetracosahexa-6,9,12,15,18,21-enoyl-CoA  (cytosol)
   Genes: BCPNCO_14705 or BCPNCO_19510

15. rxn07743 (rxn07743_c0), EC 2.3.1.9, 2.3.1.16
   Acetyl-CoA + (4Z,7Z,10Z,13Z,16Z)-Docosapentaenoyl-CoA <=> CoA + (6Z,9Z,12Z,15Z,18Z)-3-Oxotetracosapenta-6,9,12,15,18-enoyl-CoA  (cytosol)
   Genes: BCPNCO_14705 or BCPNCO_19510

16. 7-methyl-3-oxo-6-octenoyl-CoA:acetyl-CoA C-acyltransferase (rxn07880_c0), EC 2.3.1.9, 2.3.1.16
   CoA + 7-Methyl-3-oxo-6-octenoyl-CoA <=> Acetyl-CoA + 5-Methylhex-4-enoyl-CoA  (cytosol)
   Genes: BCPNCO_14705 or BCPNCO_19510

17. 3-methylcrotonyl-CoA:acetyl-CoA C-acyltransferase (rxn07884_c0), EC 2.3.1.9, 2.3.1.16
   CoA + 5-Methyl-3-oxo-4-hexenoyl-CoA <=> H+ + Acetyl-CoA + Dimethylacryloyl-CoA  (cytosol)
   Genes: BCPNCO_14705 or BCPNCO_19510

18. 3-ketoacyl-CoA thiolase (rxn08767_c0), EC 2.3.1.9, 2.3.1.16
   CoA + 3-Oxostearoyl-CoA => H+ + Acetyl-CoA + Palmitoyl-CoA  (cytosol)
   Genes: BCPNCO_14705 or BCPNCO_19510

19. 3alpha,7alpha,12alpha-trihydroxy-5beta-cholanoyl-CoA:propanoyl-CoA C-acyltransferase (rxn02639_c0), EC 2.3.1.176, 2.3.1.154
   Propionyl-CoA + Choloyl-CoA <=> CoA + 3alpha,7alpha,12alpha-Trihydroxy-5beta-24-oxocholestanoyl-CoA  (cytosol)

20. acetyl-CoA C-acyltransferase, putative / 3-ketoacyl-CoA thiolase, putative (rxn03288_c0), EC 2.3.1.9, 2.3.1.16
   CoA + 3alpha,7alpha-Dihydroxy-5beta-24-oxocholestanoyl-CoA => Propionyl-CoA + Chenodeoxyglycocholoyl-CoA  (cytosol)
   Genes: BCPNCO_14705 or BCPNCO_19510

21. 4,8,12-Trimethyltridecanoyl-CoA:propanoyl-CoA C2-4,8,12-trimethyltridecanoyltransferase (rxn03636_c0), EC 2.3.1.176, 2.3.1.154
   Propionyl-CoA + 4,8,12-Trimethyltridecanoyl-CoA <=> CoA + 3-Oxopristanoyl-CoA  (cytosol)

22. Propanoyl-CoA:acetyl-CoA C-acyltransferase (rxn14138_c0), EC 2.3.1.176, 2.3.1.154
   Propionyl-CoA + Chenodeoxycholoyl-CoA <=> CoA + 3alpha,7alpha-Dihydroxy-5beta-24-oxocholestanoyl-CoA  (cytosol)